One subsystem of A_muciniphila_BAA835 (cumbof/muODE), a genome-scale metabolic model of an organism or community that the file does not name: 3 reactions and 1 gene.

- 2-Oxoglutarate + L-Leucine <-> L-Glutamate + 4MOP in the cytosol. L-Leucine:2-oxoglutarate aminotransferase (EC 2.6.1.42), encoded by NC_010655_1_728.
- 2-Oxoglutarate + L-Valine <-> L-Glutamate + 3-Methyl-2-oxobutanoate in the cytosol. L-Valine:2-oxoglutarate aminotransferase (EC 2.6.1.42), encoded by NC_010655_1_728.
- 2-Oxoglutarate + L-Isoleucine <-> L-Glutamate + 3MOP in the cytosol. L-Isoleucine:2-oxoglutarate aminotransferase (EC 2.6.1.42), encoded by NC_010655_1_728.

Subsystem: L-leucine degradation V (oxidative Stickland reaction)